One subsystem of Nwino SBML fbc format (chaplenf/microBiome-v2.1), a genome-scale metabolic model of an organism or community that the file does not name: 14 reactions and 11 genes.
The model file names no subsystems; reactions are grouped by the subsystem or pathway that their identifiers have in BiGG, VMH, KEGG or MetaCyc, so a group may be only a fragment of its pathway.

1. L-Alanine:glyoxylate aminotransferase, EC 2.6.1.44
   L-Alanine + Glyoxalate <-> Pyruvate + Glycine  (cytosol)

2. Succinate-semialdehyde:NAD+ oxidoreductase, EC 1.2.1.16, 1.2.1.24
   H2O + NAD + 4-Oxobutanoate -> NADH + Succinate + 2 H+  (cytosol)

3. Succinate-semialdehyde:NADP+ oxidoreductase, EC 1.2.1.16, 1.2.1.79
   H2O + NADP + 4-Oxobutanoate -> NADPH + Succinate + 2 H+  (cytosol)

4. L-Citrulline:L-aspartate ligase (AMP-forming), EC 6.3.4.5
   ATP + L-Aspartate + Citrulline <-> PPi + AMP + L-Argininosuccinate  (cytosol)
   Genes: GAP_FILLING

5. N-(L-Argininosuccinate) arginie-lyase, EC 4.3.2.1
   L-Argininosuccinate <-> L-Arginine + Fumarate  (cytosol)
   Genes: peg__SBML_DOT__85

6. L-Aspartate:ammonia ligase (AMP-forming), EC 6.3.1.1, 6.3.5.4
   ATP + NH3 + L-Aspartate -> PPi + AMP + L-Asparagine  (cytosol)
   Genes: GAP_FILLING

7. L-Aspartic acid:oxygen oxidoreductase (deaminating), EC 1.4.3.16, 1.4.3.2
   H2O + O2 + L-Aspartate -> NH3 + H2O2 + Oxaloacetate  (cytosol)
   Genes: peg__SBML_DOT__2325

8. L-Aspartate:2-oxoglutarate aminotransferase, EC 2.6.1.1
   2-Oxoglutarate + L-Aspartate <-> L-Glutamate + Oxaloacetate  (cytosol)
   Genes: peg__SBML_DOT__1208 or peg__SBML_DOT__2783

9. L-Glutamine:D-fructose-6-phosphate aminotransferase (hexose, EC 2.6.1.16
   L-Glutamine + D-fructose-6-phosphate <-> L-Glutamate + D-Glucosamine phosphate  (cytosol)
   Genes: peg__SBML_DOT__1710

10. L-Glutamate:NAD+ oxidoreductase (deaminating), EC 1.4.1.2, 1.4.1.3, 1.4.1.4
   H2O + NAD + L-Glutamate -> NADH + NH3 + 2-Oxoglutarate + H+  (cytosol)
   Genes: peg__SBML_DOT__2484

11. L-Glutamate:NADP+ oxidoreductase (deaminating), EC 1.4.1.3, 1.4.1.4
   H2O + NADP + L-Glutamate -> NADPH + NH3 + 2-Oxoglutarate + H+  (cytosol)
   Genes: peg__SBML_DOT__2484

12. L-1-Pyrroline-5-carboxylate:NAD+ oxidoreductase, EC 1.5.1.12
   2 H2O + NAD + 1-Pyrroline-5-carboxylate <-> NADH + L-Glutamate + H+  (cytosol)
   Genes: peg__SBML_DOT__3063

13. L-Glutamate:NADP+ oxidoreductase (transaminating), EC 1.4.1.13
   NADP + 2 L-Glutamate -> NADPH + 2-Oxoglutarate + L-Glutamine + H+  (cytosol)
   Genes: peg__SBML_DOT__2756 and peg__SBML_DOT__2757

14. L-Glutamate:ammonia ligase (ADP-forming), EC 6.3.1.2
   ATP + NH3 + L-Glutamate -> ADP + Phosphate + L-Glutamine + H+  (cytosol)
   Genes: peg__SBML_DOT__1106

Genes: GAP_FILLING, peg__SBML_DOT__1710, peg__SBML_DOT__1208, peg__SBML_DOT__2783, peg__SBML_DOT__2484, peg__SBML_DOT__2325, peg__SBML_DOT__3063, peg__SBML_DOT__2756, peg__SBML_DOT__2757, peg__SBML_DOT__1106, peg__SBML_DOT__85

Subsystem: Alanine, aspartate and glutamate metabolism